Escherichia coli str. K-12 substr. MG1655 merged with RP_model_1_1 (brsynth/rptools): Exchange and demand reactions
Organism: Escherichia coli K-12
287 reactions.

Boundary reactions, extracellular region, leaves the system: 1-propanal; 4-Amino-4-deoxy-L-arabinose modified core oligosaccharide lipid A; ((9Z)-hexadecenoyl-tetradecanoyl)-(Kdo)2-lipid A; Cu(+); O(4)-phospho-L-tyrosine; L-alanine-D-glutamate-meso-2,6-diaminoheptanedioate-D-alanine; orotate; L-alanine-D-glutamate-meso-2,6-diaminoheptanedioate; 2'-deoxyguanosine; UDP-N-acetyl-alpha-D-glucosamine; myo-inositol; CMP; ferrienterobactin; propanoate; thiocyanate; D-galactonate; alpha,alpha-trehalose; H2; O-phospho-L-threonine; 2',3'-cyclic AMP; D-mannitol; D-glucuronate 1-phosphate; hexadecanoate; adenosylcob(III)alamin; L-cysteine; O-phospho-L-serine; pyruvate; L-phenylalanine; D-sorbitol; (S)-propane-1,2-diol; N-acetyl-D-glucosamine; melibiose; L-methionine S-oxide; UDP-alpha-D-glucose; Ferrichrome minus Fe(III); L-rhamnopyranose; choline; dIMP; L-homoserine; thiosulfate; sn-glycero-3-phosphoethanolamine; 7-O-[2-aminoethoxy(hydroxy)phosphoryl]-alpha-Kdo-(2->4)-alpha-Kdo-(2->6)-lipid A; alpha-Kdo-(2->4)-alpha-Kdo-(2->6)-lipid IVA; D-glycerate; L-proline; D-serine; D-ribose; sn-glycerol 3-phosphocholine; (O16 antigen)x4 core oligosaccharide lipid A; Hg(2+); UDP-D-galactose; 2',3'-cyclic GMP; L-xylulose; maltohexaose; L-tyrosine; D-methionine; acetaldehyde; adenosine; 2'-deoxyinosine; coprogen; 4-(trimethylamino)butanoate; nicotinate; citrate; (R)-lactate; uridine; glycerophosphoglycerol; thymidine; 3'-GMP; L-alanine; iron(III) hydroxamate; N-acetyl-alpha-D-glucosamine 1-phosphate; 2'-deoxycytidine; superoxide; D-psicose-L-lysine; hepta-acylated KDO(2)-lipid (A); (9Z)-octadecenoate; L-lyxopyranose; glycine; Fe(III)dicitrate; D-glucosamine; nitrite; xanthosine; L-ornithine; dimethyl sulfide; (R)-propane-1,2-diol; taurine; D-glucopyranose 1-phosphate(2-); uracil; IMP; GMP; tyramine; butanesulfonate; L-tryptophan; L-lysine; dodecanoate; lactose; 2'-deoxyuridine; D-fructuronate; phosphonate; ferroxamine minus Fe(3); ethanol; maltopentaose; coprogen unloaded (no Fe(III)); dGMP; allantoin; 4-aminobutanoate; N-acetyl-D-mannosamine; Ferroxamine; L-fucose; sn-glycero-3-phospho-1D-myo-inositol; beta-alanine; GTP; L-histidine; cytidine; butanoate; N-acetyl-D-muramate; ferrichrome; 2-hydroxyethane-1-sulfonate; nitrous oxide; L-leucine; betaine; 2-O-(alpha-D-mannosyl)-D-glycerate; D-gluconate; L-glutamate; L-glutamine; glycerol 2-phosphate(2-); sn-glycero-3-phospho-L-serine; N-acetyl-D-galactosamine 1-phosphate; ferric 2,3-dihydroxybenzoylserine; indole; 5-dehydro-D-gluconate; L-idonate; sucrose; 3-(3-hydroxyphenyl)-(2E)-propenoate; S-methyl-L-methionine; D-allose; urea; glycerol; L-prolinylglycine; thymine; GDP; N-Acetyl-D-glucosamine(anhydrous)N-Acetylmuramic acid; 2-dehydro-3-deoxy-D-gluconate; dopamine; 2,3-diaminopropanoic acid; Tetradecenoate (n-C14:1); 3'-UMP; glutathione disulfide; XMP; galactitol.
Boundary reactions, extracellular region, leaves the system: D-fructosyl-L-lysine; dTMP; N-acetylneuraminate; Fe(III)hydoxamate, unloaded; (R)-carnitine; L-cysteinylglycine; L-methionine; 3-phenylpropanoate; D-galactupyranuronate; 2',3'-cyclic CMP; arsenite; hydrogen sulfide; 2'-deoxyadenosine; cyanate; inosine; D-glyceraldehyde; decanoate; sulfoacetate; 3,4-dihydroxyphenylacetaldehyde; beta-nicotinamide D-ribonucleotide; cytosine; 3-(3-hydroxyphenyl)propanoate; agmatine; UDP-N-acetyl-D-galactosamine; L-ascorbate; spermidine; acetoacetate; (R)-malate; 3'-CMP; sn-glycerol 3-phosphate; L-serine; D-mannose; octadecanoate; shikimate; cob(I)inamide; beta-D-galactose; alpha-D-ribose 5-phosphate; guanine; hydrogen cyanide; maltotriose; phenylethylamine; phenylacetaldehyde; 1D-myo-inositol hexakisphosphate; guanosine; aerobactin; heme b; 3'-AMP; dUMP; meso-2,6-diaminopimelate; D-glucopyranose 6-phosphate; UMP; cadaverine; L-aspartate; D-alanine; L-arabinose; sulfur dioxide; L-galactonate; L-methionine (R)-S-oxide; trimethylamine N-oxide; (2R,3R)-tartrate; galactarate; alpha-D-galactose 1-phosphate; L-asparagine; L-arginine; hypoxanthine; aldehydo-D-xylose; hexanoate; UDP-alpha-D-glucuronate; (9Z)-hexadecenoate; methanesulfonate; alpha-maltotetraose; D-glucarate; D-cysteine zwitterion; D-glucosamine 6-phosphate; dihydroxyacetone; alpha-D-galactose; nitrate; sulfite; aerobactin minus Fe3; alpha-Kdo-(2->4)-alpha-Kdo-(2->6)-lipid A; enterobactin; thiamine; trimethylamine; ethane-1-sulfonate; glutathione; dAMP; aldehydo-D-mannose 6-phosphate; (4-hydroxyphenyl)acetaldehyde; D-fructose 6-phosphate; silver atom; AMP; nickel atom; tetradecanoate; octanoate; (R)-pantothenate; cadmium atom; maltose; adenine; putrescine; L-isoleucine; D-glucuronate; (enterobacterial common antigen)x4 core oligosaccharide lipid A; (S)-lactate; Hepta-acylated core oligosaccharide lipid A (E. coli); L-valine; D-alanyl-D-alanine; N-acetyl-D-galactosamine; O-acetyl-L-serine; core oligosaccharide lipid A; acetate; dCMP; 2',3'-cyclic UMP; amylose; keto-D-fructose; L-threonine; dimethyl sulfoxide.
Boundary reactions, extracellular region, both ways: Fe(2+); Mg(2+); Cu(2+); chloride; H(+); sulfate; phosphate; NH4(+); Zn(2+); D-glucose; Fe(3+); tungstate; O2; cob(I)alamin; molybdate; K(+); CO2; Mn(2+); Co(2+).
Boundary reactions, cytoplasm, leaves the system: Biomass; putrescine.